One subsystem of model_project_jg_please_work (BioSystemsUM/biomeneco), a genome-scale metabolic model of an organism or community that the file does not name: 4 reactions and 4 genes.

reaction | equation | compartment | EC | gene rule | PMID
Dimethylallyl phosphate + Reduced FMN <=> Prenylated FMNH2 + Orthophosphate | Reduced FMN + Dimethylallyl phosphate <=> Orthophosphate + Prenylated FMNH2 + H+ | inlasmic | 2.5.1.129 | WP_010871388.1 | -
FAD + H2O => AMP + FMN | FAD + H2O => AMP + FMN + H+ | inlasmic | 3.6.1.9, 3.6.1.18 | WP_010873046.1 | -
5-Amino-6-(1-D-ribitylamino)uracil + L-3,4-Dihydroxybutan-2-one 4-phosphate => 6,7-Dimethyl-8-(D-ribityl)lumazine + 2 H2O + Orthophosphate | L-3,4-Dihydroxybutan-2-one 4-phosphate + 5-Amino-6-(1-D-ribitylamino)uracil => 6,7-Dimethyl-8-(D-ribityl)lumazine + Orthophosphate + 2 H2O + H+ | inlasmic | 2.5.1.78 | WP_010872197.1 | -
2 6,7-Dimethyl-8-(D-ribityl)lumazine => Riboflavin + 5-Amino-6-(1-D-ribitylamino)uracil | 2 6,7-Dimethyl-8-(D-ribityl)lumazine + H+ => 5-Amino-6-(1-D-ribitylamino)uracil + Riboflavin | inlasmic | 2.5.1.9 | WP_010873257.1 | -

Genes: WP_010872197.1, WP_010871388.1, WP_010873257.1, WP_010873046.1

Subsystem: Riboflavin metabolism